One subsystem of bin_216 (David-Lee86/min-com-choc), a genome-scale metabolic model of an organism or community that the file does not name: 3 reactions and 2 genes.

1. 5,6-Dihydrothymine:NADP+ oxidoreductase
   thymine + NADPH + H+ -> 5,6-dihydrothymine + NADP+  (cytosol)

2. 5,6-Dihydrothymine amidohydrolase
   5,6-dihydrothymine + H2O -> 3-(carbamoylamino)-2-methylpropanoate + H+  (cytosol)

3. 3-Ureidoisobutyrate amidohydrolase
   3-(carbamoylamino)-2-methylpropanoate + H2O + 2 H+ -> (R)-3-amino-2-methylpropanoate + ammonium + CO2  (cytosol)
   Genes: (bin_216_contig2_133095_133391_+) or (bin_216_contig2_133424_134359_+)

Subsystem: thymine degradation